One subsystem of Gut microbiome atlas model msp_0772, a genome-scale metabolic model of Clostridiales bacterium 1 7 47FAA  & VE202-28 (metagenomic species pangenome msp_0772): 16 reactions.
The model file names no subsystems; reactions are grouped by the subsystem or pathway that their identifiers have in BiGG, VMH, KEGG or MetaCyc, so a group may be only a fragment of its pathway.

- NADPH + D-Glucose + H+ => NADP + Sorbitol in the cytosol. alpha-D-Glucose:NADP+ 1-oxidoreductase (EC 1.1.1.21), no gene assigned.
- NAD + Sorbitol <=> NADH + H+ + D-Fructose in the cytosol. D-Glucitol:NAD+ 2-oxidoreductase (EC 1.1.1.14, 1.1.1.15), no gene assigned.
- H+ + D-Fructose + Protein N-pros-phosphohistidine => D-fructose-1-phosphate + Protein histidine in the cytosol. Protein-N(pai)-phosphohistidine:sugar N(pai)-phosphotransferase (EC 2.7.1.69), no gene assigned.
- D-fructose-1-phosphate => Glycerone-phosphate + D-Glyceraldehyde in the cytosol. D-Fructose 1-phosphate D-glyceraldehyde-3-phosphate-lyase (EC 4.1.2.13), no gene assigned.
- L-Fuculose1-phosphate <=> Glycerone-phosphate + L-Lactaldehyde in the cytosol. L-Fuculose-1-phosphate lactaldehyde-lyase (EC 4.1.2.17), no gene assigned.
- ATP + D-Glyceraldehyde => ADP + Glyceraldehyde3-phosphate in the cytosol. ATP:D-glyceraldehyde 3-phosphotransferase (EC 2.7.1.28), no gene assigned.
- ATP + L-Rhamnulose <=> ADP + L-Rhamnulose 1-phosphate in the cytosol. ATP:L-rhamnulose 1-phosphotransferase (EC 2.7.1.5), no gene assigned.
- ATP + L-Fucose <=> ADP + L-Fucose 1-phosphate in the cytosol. ATP:6-deoxy-L-galactose 1-phosphotransferase (EC 2.7.1.52), no gene assigned.
- GTP + L-Fucose 1-phosphate <=> PPi + GDP-L-fucose in the cytosol. GTP:L-fucose-1-phosphate guanylyltransferase (EC 2.7.7.30), no gene assigned.
- ATP + L-Fuculose => ADP + L-Fuculose1-phosphate in the cytosol. ATP:L-fuculose 1-phosphotransferase (EC 2.7.1.51), no gene assigned.
- ATP + D-Allose => ADP + D-Allose 6-phosphate in the cytosol. ATP:D-allose 6-phosphotransferase (EC 2.7.1.55), no gene assigned.
- H+ + D-Mannose + Protein N-pros-phosphohistidine => D-mannose-6-phosphate + Protein histidine in the cytosol. Protein-N(pai)-phosphohistidine:sugar N(pai)-phosphotransferase (EC 2.7.1.69), no gene assigned.
- D-mannose-6-phosphate <=> D-Mannose1-phosphate in the cytosol. D-Mannose 6-phosphate 1,6-phosphomutase (EC 5.4.2.8), no gene assigned.
- GTP + D-Mannose1-phosphate <=> PPi + GDP-mannose in the cytosol. GTP:alpha-D-mannose-1-phosphate guanylyltransferase (EC 2.7.7.13), no gene assigned.
- GDP-mannose => H2O + GDP-4-dehydro-D-rhamnose in the cytosol. GDPmannose 4,6-hydro-lyase (EC 4.2.1.47), no gene assigned.
- H+ + L-Sorbose + Protein N-pros-phosphohistidine => L-Sorbose 1P + Protein histidine in the cytosol. Protein-N(pai)-phosphohistidine:sugar N(pai)-phosphotransferase (EC 2.7.1.69), no gene assigned.

Subsystem: Fructose and mannose metabolism